Transport, Outer Membrane Porin in an organism or community that the file does not name
Subsystem of YT_bin_34_pep (JianfengLiu1/Biohydrogen_GEMs_iMeta), a genome-scale metabolic model of an organism or community that the file does not name. It holds 23 reactions.
The model file names no subsystems; reactions are grouped by the subsystem or pathway that their identifiers have in BiGG, VMH, KEGG or MetaCyc, so a group may be only a fragment of its pathway.

1. LalaDgluMdap (tripeptide) transport via diffusion (extracellular to periplasm)
   L-alanine-D-glutamate-meso-2,6-diaminoheptanedioate [extracellular space] <=> L-alanine-D-glutamate-meso-2,6-diaminoheptanedioate [periplasm]

2. Agmatine transport via diffusion (extracellular to periplasm)
   Agmatine [extracellular space] <=> Agmatine [periplasm]

3. Calcium (Ca+2) transport via diffusion (extracellular to periplasm), EC 3.6.3.8
   Calcium [extracellular space] <=> Calcium [periplasm]

4. CO2 transport via diffusion (extracellular to periplasm)
   CO2 [extracellular space] <=> CO2 [periplasm]
   Genes: none (spontaneous)

5. D-Alanine transport via diffusion (extracellular to periplasm)
   D-Alanine [extracellular space] <=> D-Alanine [periplasm]

6. Decanoate transport via diffusion (extracellular to periplasm)
   Decanoate (n-C10:0) [extracellular space] <=> Decanoate (n-C10:0) [periplasm]

7. Iron (II) transport via diffusion (extracellular to periplasm)
   Fe2+ [extracellular space] <=> Fe2+ [periplasm]

8. Glycerophoglycerol transport via diffusion (extracellular to periplasm)
   Glycerophosphoglycerol [extracellular space] <=> Glycerophosphoglycerol [periplasm]

9. Hydrogen peroxide transport via diffusion (external)
   Hydrogen peroxide [extracellular space] <=> Hydrogen peroxide [periplasm]
   Genes: none (spontaneous)

10. H2O transport via diffusion (extracellular to periplasm)
   H2O [extracellular space] <=> H2O [periplasm]
   Genes: none (spontaneous)

11. Hydrogen transport via diffusion (extracellular to periplasm)
   Hydrogen [extracellular space] <=> Hydrogen [periplasm]

12. Hexanoate transport via diffusion (extracellular to periplasm)
   Hexanoate (n-C6:0) [extracellular space] <=> Hexanoate (n-C6:0) [periplasm]

13. Inositol transport via diffusion (extracellular to periplasm)
   Myo-Inositol [extracellular space] <=> Myo-Inositol [periplasm]

14. Methanol transport via diffusion (extracellular to periplasm)
   Methanol [extracellular space] <=> Methanol [periplasm]
   Genes: none (spontaneous)

15. Ammonia transport via diffusion (extracellular to periplasm)
   Ammonium [extracellular space] <=> Ammonium [periplasm]
   Genes: none (spontaneous)

16. Nickel transport via diffusion (extracellular to periplasm)
   Nickel [extracellular space] <=> Nickel [periplasm]

17. Nitrate transport via diffusion (extracellular to periplasm)
   Nitrate [extracellular space] <=> Nitrate [periplasm]

18. Oxygen transport via diffusion (extracellular to periplasm)
   O2 [extracellular space] <=> O2 [periplasm]
   Genes: none (spontaneous)

19. Octanoate transport via diffusion (extracellular to periplasm)
   Octanoate (n-C8:0) [extracellular space] <=> Octanoate (n-C8:0) [periplasm]

20. Ornithine transport via diffusion (extracellular to periplasm)
   Ornithine [extracellular space] <=> Ornithine [periplasm]

21. Sulfite transport via diffusion (extracellular to periplasm)
   Sulfite [extracellular space] <=> Sulfite [periplasm]

22. Sulfate transport via diffusion (extracellular to periplasm)
   Sulfate [extracellular space] <=> Sulfate [periplasm]

23. L-threonine transport via diffusion (extracellular to periplasm)
   L-Threonine [extracellular space] <=> L-Threonine [periplasm]